AGORA2 Escherichia coli FRIK1985: genome-scale metabolic model of Escherichia coli FRIK1985 (version 2.01)
AGORA2 reconstructs the metabolism of human-associated microbes: drafts from KBase/ModelSEED refined with the DEMETER pipeline (Heinken et al. 2023, PMID 36658342).

The model has 3586 reactions, 3132 metabolites and 1386 genes. Metabolites by compartment: cytosol 2022, extracellular space 555, periplasm 555.

Subsystems (reactions, genes):
- Transport, periplasmatic: 1140, 0
- Exchange/demand reaction: 575, 120
- Glycerophospholipid metabolism: 205, 79
- Drug metabolism: 184, 4
- Fatty acid synthesis: 132, 13
- Nucleotide interconversion: 87, 73
- Arginine and proline metabolism: 45, 73
- Cell wall biosynthesis: 39, 37
- Reactions with no subsystem: 39, 21
- Glycolysis/gluconeogenesis: 38, 63
- Xenobiotics metabolism: 37, 40
- Pyruvate metabolism: 35, 68
- Phenylalanine metabolism: 33, 35
- Fructose and mannose metabolism: 33, 58
- Valine, leucine, and isoleucine metabolism: 32, 35
- Methionine and cysteine metabolism: 30, 42
- Lipopolysaccharide biosynthesis: 30, 34
- Folate metabolism: 29, 32
- Ubiquinone and other terpenoid-quinone biosynthesis: 28, 18
- Pentose phosphate pathway: 27, 36
- Pentose and glucuronate interconversions: 27, 44
- Starch and sucrose metabolism: 27, 28
- Citric acid cycle: 26, 37
- Flavonoid, isoflavonoid, and polyphenol metabolism: 24, 21
- Pyrimidine synthesis: 23, 22
- Lysine metabolism: 21, 22
- Fatty acid oxidation: 21, 21
- Vitamin B12 metabolism: 21, 16
- Glycine, serine, alanine, and threonine metabolism: 21, 32
- NAD metabolism: 20, 26
- Terpenoid backbone biosynthesis: 20, 17
- Biotin metabolism: 19, 13
- Propanoate metabolism: 18, 32
- Tryptophan metabolism: 18, 25
- Aminosugar metabolism: 18, 29
- Peptide metabolism: 18, 11
- Purine catabolism: 17, 25
- Histidine metabolism: 17, 21
- Pyrimidine catabolism: 16, 18
- Glyoxylate and dicarboxylate metabolism: 16, 34
- Miscellaneous: 16, 31
- Vitamin B6 metabolism: 15, 21
- Vitamin B2 metabolism: 15, 20
- Thiamine metabolism: 15, 22
- Galactose metabolism: 15, 21
- Alanine and aspartate metabolism: 14, 19
- CoA synthesis: 13, 12
- Purine synthesis: 13, 13
- Sphingolipid metabolism: 13, 8
- Glutathione metabolism: 12, 24
- Glutamate metabolism: 12, 18
- Sulfur metabolism: 12, 21
- Inositol phosphate metabolism: 11, 10
- Tyrosine metabolism: 9, 15
- Urea cycle: 9, 19
- Heme synthesis: 9, 11
- Ascorbate and aldarate metabolism: 8, 13
- Butanoate metabolism: 8, 7
- Beta-alanine metabolism: 8, 18
- N-glycan degradation: 8, 9
- Nitrogen metabolism: 7, 6
- Bile acid metabolism: 6, 2
- Plant polysaccharide degradation: 6, 5
- Nucleotide sugar metabolism: 6, 10
- Others: 6, 8
- Methane metabolism: 5, 6
- Cholesterol metabolism: 5, 6
- O-glycan degradation: 5, 3
- Naphthalene degradation: 5, 3
- Unassigned: 5, 8
- Aminobenzoate degradation: 4, 7
- Nucleotide salvage pathway: 4, 6
- Phenylpropanoid biosynthesis: 4, 2
- Squalene and cholesterol synthesis: 4, 7
- Geraniol degradation: 4, 8
- Vitamin A metabolism: 4, 9
- Fluorobenzoate degradation: 3, 1
- Benzoate degradation: 3, 2
- Tetrahydrobiopterin metabolism: 3, 2
- Primary amine metabolism: 3, 4
- Fatty acid biosynthesis: 3, 2
- Taurine and hypotaurine metabolism: 3, 7
- ROS detoxification: 3, 12
- Polycyclic aromatic hydrocarbon degradation: 2, 1
- Zeatin biosynthesis: 2, 2
- Toluene degradation: 2, 3
- Atrazine degradation: 2, 2
- Oxidative phosphorylation: 2, 3
- Steroid metabolism: 2, 4
- Biosynthesis of siderophore group nonribosomal peptides: 2, 3
- Polyketide sugar unit biosynthesis: 2, 2
- Diterpenoid biosynthesis: 2, 1
- tRNA Charging: 2, 3
- Bile acid synthesis: 2, 7
- Histone phosphorylation: 2, 5
- Limonene and pinene degradation: 2, 2
- CoA catabolism: 2, 3
- Isoquinoline alkaloid biosynthesis: 2, 3
- Selenoamino acid metabolism: 2, 4
- Carbon fixation pathways in prokaryotes: 1, 4
- Glycine, serine and threonine metabolism: 1, 1
- Transport, extracellular: 1, 0
- C5-branched dibasic acid metabolism: 1, 2
- Nicotine degradation: 1, 1
- Heparan sulfate degradation: 1, 2
- Glycosphingolipid metabolism: 1, 2
- Arachidonic acid metabolism: 1, 2
- D-Arginine and D-ornithine metabolism: 1, 2
- Cyanoamino acid metabolism: 1, 2
- Lipoate metabolism: 1, 1
- Carbon fixation in photosynthetic organisms: 1, 1